553199.9 (emmamglass/PATHGENN): Cyanoamino acid metabolism
Organism: Cutibacterium acnes SK137
3 reactions and 4 genes.
The model file names no subsystems; reactions are grouped by the subsystem or pathway that their identifiers have in BiGG, VMH, KEGG or MetaCyc, so a group may be only a fragment of its pathway.
The model names genes by KEGG entries, such as hpaz:K756_11830. These are probably homologs, not this organism's own genes.

- L-3-Cyanoalanine + L-Glutamate <-> gamma-Glutamyl-beta-cyanoalanine + H2O in the cytosol. (5-Glutamyl)-peptide:amino-acid 5-glutamyltransferase (EC 2.3.2.2), encoded by hpaz:K756_11830.
- H2O + (R)-Prunasin <-> Mandelonitrile + ALPHA-D-GLUCOSE in the cytosol. (R)-Prunasin beta-D-glucohydrolase (EC 3.2.1.118), encoded by noa:BKM31_32915 or now:GBF35_11770 or lxy:O159_27230.
- (R)-Prunasin + ALPHA-D-GLUCOSE <-> (R)-Amygdalin + H2O in the cytosol. amygdalin beta-glucosidase (EC 3.2.1.117), encoded by noa:BKM31_32915 or now:GBF35_11770 or lxy:O159_27230.